Streptomycin biosynthesis in Lacticaseibacillus rhamnosus
Subsystem of Lactobacillus rhamnosus strain R709 (Tjmoutinho/Lactobacillus), a genome-scale metabolic model of Lacticaseibacillus rhamnosus. It holds 8 reactions and 9 genes.
The model file names no subsystems; reactions are grouped by the subsystem or pathway that their identifiers have in BiGG, VMH, KEGG or MetaCyc, so a group may be only a fragment of its pathway.

reaction | equation | compartment | EC | gene rule | PMID
dTTP:alpha-D-glucose-1-phosphate thymidylyltransferase | Glucose-1-phosphate + TTP <-> PPi + dTDPglucose | cytosol | 2.7.7.24 | 47715_._276_._peg_._125 | -
dTDPglucose 4,6-hydro-lyase | dTDPglucose -> H2O + dTDP-4-oxo-6-deoxy-D-glucose | cytosol | 4.2.1.46 | 47715_._276_._peg_._123 | -
dTDP-4-dehydro-6-deoxy-D-glucose 3,5-epimerase | dTDP-4-oxo-6-deoxy-D-glucose <-> dTDP-4-oxo-L-rhamnose | cytosol | 5.1.3.13 | 47715_._276_._peg_._124 or 47715_._276_._peg_._2033 | -
dTDP-6-deoxy-L-mannose:NADP+ 4-oxidoreductase | NADP + dTDP-rhamnose <-> NADPH + H+ + dTDP-4-oxo-L-rhamnose | cytosol | 1.1.1.133 | 47715_._276_._peg_._122 or 47715_._276_._peg_._122 | -
1D-myo-Inositol 3-phosphate phosphohydrolase | H2O + Inositol 3-phosphate -> Phosphate + L-Inositol | cytosol | 3.1.3.25 | 47715_._276_._peg_._1538 | -
myo-Inositol:NAD+ 2-oxidoreductase | NAD + L-Inositol <-> NADH + H+ + 2-Inosose | cytosol | 1.1.1.18 | 47715_._276_._peg_._2351 | -
ATP:streptomycin 6-phosphotransferase | ATP + Streptomycin <-> ADP + Streptomycin 6-phosphate | cytosol | 2.7.1.72 | 47715_._276_._peg_._2437 | -
ATP:D-glucose 6-phosphotransferase | ATP + D-Glucose <-> ADP + H+ + D-glucose-6-phosphate | cytosol | 2.7.1.1, 2.7.1.2 | 47715_._276_._peg_._548 | -

Genes: 47715_._276_._peg_._124, 47715_._276_._peg_._2033, 47715_._276_._peg_._123, 47715_._276_._peg_._2351, 47715_._276_._peg_._125, 47715_._276_._peg_._1538, 47715_._276_._peg_._2437, 47715_._276_._peg_._548, 47715_._276_._peg_._122